A KEGG organism pathway
Organism: Acinetobacter sp. P1332 (Prokaryotes > Bacteria > other Gammaproteobacteria > Acinetobacter)
Genes are placed on KEGG's reference pathway by orthology. The organism may not use every step.
Only part of this genome's gene assignments is listed here.

Reaction sequence 1 (genes listed for only part of it)
Step 1: Acetyl-[acyl-carrier protein] + Malonyl-[acyl-carrier protein] => Acetoacetyl-[acp]. Acetyl-[acyl-carrier protein] + Malonyl-[acyl-carrier protein] <=> Acetoacetyl-[acp] + CO2 + Acyl-carrier protein (R04355, EC 2.3.1.41). Catalysed by 3-oxoacyl-[acyl-carrier-protein] synthase I: ACFN7Z_14055.
Step 2: Acetoacetyl-[acp] <=> (3R)-3-Hydroxybutanoyl-[acyl-carrier protein]. Reaction R04533.
Step 3: (3R)-3-Hydroxybutanoyl-[acyl-carrier protein] <=> But-2-enoyl-[acyl-carrier protein]. Reaction R04428.
Step 4: But-2-enoyl-[acyl-carrier protein] <=> Butyryl-[acp]. Butyryl-[acp] + NAD+ <=> But-2-enoyl-[acyl-carrier protein] + NADH + H+ (R04429, EC 1.3.1.9). Catalysed by enoyl-[acyl-carrier protein] reductase I: ACFN7Z_02480. Alternatively: Butyryl-[acp] + NADP+ <=> But-2-enoyl-[acyl-carrier protein] + NADPH + H+ (R04430, EC 1.3.1.10). Catalysed by enoyl-[acyl-carrier protein] reductase I: ACFN7Z_02480.
Step 5: Butyryl-[acp] + Malonyl-[acyl-carrier protein] => 3-Oxohexanoyl-[acp]. Butyryl-[acp] + Malonyl-[acyl-carrier protein] <=> 3-Oxohexanoyl-[acp] + CO2 + Acyl-carrier protein (R04952, EC 2.3.1.41). Catalysed by 3-oxoacyl-[acyl-carrier-protein] synthase I: ACFN7Z_14055.
Step 6: 3-Oxohexanoyl-[acp] <=> (3R)-3-Hydroxyhexanoyl-[acyl-carrier protein]. Reaction R04953.
Step 7: (3R)-3-Hydroxyhexanoyl-[acyl-carrier protein] <=> trans-Hex-2-enoyl-[acp]. Reaction R04954.
Step 8: trans-Hex-2-enoyl-[acp] <=> Hexanoyl-[acp]. Hexanoyl-[acp] + NAD+ <=> trans-Hex-2-enoyl-[acp] + NADH + H+ (R04955, EC 1.3.1.9). Catalysed by enoyl-[acyl-carrier protein] reductase I: ACFN7Z_02480. Alternatively: Hexanoyl-[acp] + NADP+ <=> trans-Hex-2-enoyl-[acp] + NADPH + H+ (R04956, EC 1.3.1.10). Catalysed by enoyl-[acyl-carrier protein] reductase I: ACFN7Z_02480.
Step 9: Hexanoyl-[acp] + Malonyl-[acyl-carrier protein] => 3-Oxooctanoyl-[acp]. Hexanoyl-[acp] + Malonyl-[acyl-carrier protein] <=> 3-Oxooctanoyl-[acp] + CO2 + Acyl-carrier protein (R04957, EC 2.3.1.41). Catalysed by 3-oxoacyl-[acyl-carrier-protein] synthase I: ACFN7Z_14055.
Step 10: 3-Oxooctanoyl-[acp] <=> (3R)-3-Hydroxyoctanoyl-[acyl-carrier protein]. Reaction R04536.
Step 11: (3R)-3-Hydroxyoctanoyl-[acyl-carrier protein] <=> trans-Oct-2-enoyl-[acp]. Reaction R04537.
Step 12: trans-Oct-2-enoyl-[acp] <=> Octanoyl-[acp]. Octanoyl-[acp] + NAD+ <=> trans-Oct-2-enoyl-[acp] + NADH + H+ (R04958, EC 1.3.1.9). Catalysed by enoyl-[acyl-carrier protein] reductase I: ACFN7Z_02480. Alternatively: Octanoyl-[acp] + NADP+ <=> trans-Oct-2-enoyl-[acp] + NADPH + H+ (R04959, EC 1.3.1.10). Catalysed by enoyl-[acyl-carrier protein] reductase I: ACFN7Z_02480.
Step 13: Octanoyl-[acp] + Malonyl-[acyl-carrier protein] => 3-Oxodecanoyl-[acp]. Octanoyl-[acp] + Malonyl-[acyl-carrier protein] <=> 3-Oxodecanoyl-[acp] + CO2 + Acyl-carrier protein (R04960, EC 2.3.1.41). Catalysed by 3-oxoacyl-[acyl-carrier-protein] synthase I: ACFN7Z_14055.
Step 14: 3-Oxodecanoyl-[acp] <=> (3R)-3-Hydroxydecanoyl-[acyl-carrier protein]. Reaction R04534.
Step 15: (3R)-3-Hydroxydecanoyl-[acyl-carrier protein] <=> trans-Dec-2-enoyl-[acp]. Reaction R04535.
Step 16: trans-Dec-2-enoyl-[acp] <=> Decanoyl-[acp]. Decanoyl-[acp] + NAD+ <=> trans-Dec-2-enoyl-[acp] + NADH + H+ (R04961, EC 1.3.1.9). Catalysed by enoyl-[acyl-carrier protein] reductase I: ACFN7Z_02480. Alternatively: Decanoyl-[acp] + NADP+ <=> trans-Dec-2-enoyl-[acp] + NADPH + H+ (R04962, EC 1.3.1.10). Catalysed by enoyl-[acyl-carrier protein] reductase I: ACFN7Z_02480.
Step 17: Decanoyl-[acp] + Malonyl-[acyl-carrier protein] => 3-Oxododecanoyl-[acp]. Decanoyl-[acp] + Malonyl-[acyl-carrier protein] <=> 3-Oxododecanoyl-[acp] + CO2 + Acyl-carrier protein (R04963, EC 2.3.1.41). Catalysed by 3-oxoacyl-[acyl-carrier-protein] synthase I: ACFN7Z_14055.
Step 18: 3-Oxododecanoyl-[acp] <=> (3R)-3-Hydroxydodecanoyl-[acyl-carrier protein]. Reaction R04964.
Step 19: (3R)-3-Hydroxydodecanoyl-[acyl-carrier protein] <=> trans-Dodec-2-enoyl-[acp]. Reaction R04965.
Step 20: trans-Dodec-2-enoyl-[acp] <=> Dodecanoyl-[acyl-carrier protein]. Dodecanoyl-[acyl-carrier protein] + NAD+ <=> trans-Dodec-2-enoyl-[acp] + NADH + H+ (R04724, EC 1.3.1.9). Catalysed by enoyl-[acyl-carrier protein] reductase I: ACFN7Z_02480. Alternatively: Dodecanoyl-[acyl-carrier protein] + NADP+ <=> trans-Dodec-2-enoyl-[acp] + NADPH + H+ (R04725, EC 1.3.1.10). Catalysed by enoyl-[acyl-carrier protein] reductase I: ACFN7Z_02480.
Step 21: Dodecanoyl-[acyl-carrier protein] + Malonyl-[acyl-carrier protein] => 3-Oxotetradecanoyl-[acp]. Dodecanoyl-[acyl-carrier protein] + Malonyl-[acyl-carrier protein] <=> 3-Oxotetradecanoyl-[acp] + CO2 + Acyl-carrier protein (R04726, EC 2.3.1.41). Catalysed by 3-oxoacyl-[acyl-carrier-protein] synthase I: ACFN7Z_14055.
Step 22: 3-Oxotetradecanoyl-[acp] <=> (3R)-3-Hydroxytetradecanoyl-[acyl-carrier protein]. Reaction R04566.
Step 23: (3R)-3-Hydroxytetradecanoyl-[acyl-carrier protein] <=> trans-Tetradec-2-enoyl-[acp]. Reaction R04568.
Step 24: trans-Tetradec-2-enoyl-[acp] <=> Tetradecanoyl-[acp]. Tetradecanoyl-[acp] + NAD+ <=> trans-Tetradec-2-enoyl-[acp] + NADH + H+ (R04966, EC 1.3.1.9). Catalysed by enoyl-[acyl-carrier protein] reductase I: ACFN7Z_02480. Alternatively: Tetradecanoyl-[acp] + NADP+ <=> trans-Tetradec-2-enoyl-[acp] + NADPH + H+ (R04967, EC 1.3.1.10). Catalysed by enoyl-[acyl-carrier protein] reductase I: ACFN7Z_02480.
Step 25: Tetradecanoyl-[acp] + Malonyl-[acyl-carrier protein] => 3-Oxohexadecanoyl-[acp]. Tetradecanoyl-[acp] + Malonyl-[acyl-carrier protein] <=> 3-Oxohexadecanoyl-[acp] + CO2 + Acyl-carrier protein (R04968, EC 2.3.1.41). Catalysed by 3-oxoacyl-[acyl-carrier-protein] synthase I: ACFN7Z_14055.
Step 26: 3-Oxohexadecanoyl-[acp] <=> (3R)-3-Hydroxypalmitoyl-[acyl-carrier protein]. Reaction R04543.
Step 27: (3R)-3-Hydroxypalmitoyl-[acyl-carrier protein] <=> trans-Hexadec-2-enoyl-[acp]. Reaction R04544.
Step 28: trans-Hexadec-2-enoyl-[acp] <=> Hexadecanoyl-[acp]. Hexadecanoyl-[acp] + NAD+ <=> trans-Hexadec-2-enoyl-[acp] + NADH + H+ (R04969, EC 1.3.1.9). Catalysed by enoyl-[acyl-carrier protein] reductase I: ACFN7Z_02480. Alternatively: Hexadecanoyl-[acp] + NADP+ <=> trans-Hexadec-2-enoyl-[acp] + NADPH + H+ (R04970, EC 1.3.1.10). Catalysed by enoyl-[acyl-carrier protein] reductase I: ACFN7Z_02480.

Further reactions
- Acetyl-CoA <=> Malonyl-CoA. ATP + Acetyl-CoA + HCO3- <=> ADP + Orthophosphate + Malonyl-CoA (R00742, EC 6.4.1.2). Catalysed by acetyl-CoA carboxylase, biotin carboxylase subunit: accC (ACFN7Z_08825); acetyl-CoA carboxylase carboxyl transferase subunit beta: accD (ACFN7Z_02910); acetyl-CoA carboxylase biotin carboxyl carrier protein: accB (ACFN7Z_08820).
- Acyl-[acyl-carrier protein] + Malonyl-[acyl-carrier protein] => 3-Oxoacyl-[acyl-carrier protein]. Acyl-[acyl-carrier protein] + Malonyl-[acyl-carrier protein] <=> 3-Oxoacyl-[acyl-carrier protein] + CO2 + Acyl-carrier protein (R02768, EC 2.3.1.41). Catalysed by 3-oxoacyl-[acyl-carrier-protein] synthase I: ACFN7Z_14055.
- trans-2,3-Dehydroacyl-[acyl-carrier protein] <=> Acyl-[acyl-carrier protein]. Acyl-[acyl-carrier protein] + NAD+ <=> trans-2,3-Dehydroacyl-[acyl-carrier protein] + NADH + H+ (R01403, EC 1.3.1.9). Catalysed by enoyl-[acyl-carrier protein] reductase I: ACFN7Z_02480.
- trans-2,3-Dehydroacyl-[acyl-carrier protein] <=> Acyl-[acyl-carrier protein]. Acyl-[acyl-carrier protein] + NADP+ <=> trans-2,3-Dehydroacyl-[acyl-carrier protein] + NADPH + H+ (R01404, EC 1.3.1.10). Catalysed by enoyl-[acyl-carrier protein] reductase I: ACFN7Z_02480.
- Hexadecanoyl-[acp] + Malonyl-[acyl-carrier protein] => 3-Oxostearoyl-[acp]. Hexadecanoyl-[acp] + Malonyl-[acyl-carrier protein] <=> 3-Oxostearoyl-[acp] + Acyl-carrier protein + CO2 (R07762, EC 2.3.1.41). Catalysed by 3-oxoacyl-[acyl-carrier-protein] synthase I: ACFN7Z_14055.
- (2E)-Octadecenoyl-[acp] <=> Octadecanoyl-[acyl-carrier protein]. (2E)-Octadecenoyl-[acp] + NADH + H+ <=> Octadecanoyl-[acyl-carrier protein] + NAD+ (R07765, EC 1.3.1.9). Catalysed by enoyl-[acyl-carrier protein] reductase I: ACFN7Z_02480.

Name of this pathway: Fatty acid biosynthesis - Acinetobacter sp. P1332
KEGG pathway acpz00061
Class: Metabolism > Lipid metabolism

Modules complete in this genome
- Fatty acid biosynthesis, elongation (M00083)
